AGORA2 Staphylococcus aureus subsp aureus VRS3a: Galactose metabolism
Organism: Staphylococcus aureus subsp aureus VRS3a
9 reactions and 8 genes.

- H2O + Lactose 6-phosphate <-> 6-Phospho-D-galactose + D-glucose in the cytosol. 6-phospho-beta-galactosidase (EC 3.2.1.85), no gene assigned.
- H2O + Lactose 6-phosphate <-> 6-Phospho-D-galactose + beta D-glucose in the cytosol. 6-phospho-beta-galactosidase (EC 3.2.1.85), encoded by MQE_RS15140.
- 6-Phospho-D-galactose <-> D-Tagatose 6-phosphate in the cytosol. galactose-6-phosphate isomerase (EC 5.3.1.26), encoded by MQE_RS20365 or MQE_RS20360.
- Galactitol 1-phosphate + NAD+ <-> H+ + NADH + D-Tagatose 6-phosphate in the cytosol. Galactitol-1-phosphate dehydrogenase (EC 1.1.1.251), encoded by MQE_RS05580.
- ATP + D-Galactose -> ADP + D-galactopyranose 1-phosphate + H+ in the cytosol. Galactokinase (EC 2.7.1.6), no gene assigned.
- D-galactopyranose 1-phosphate + UDPglucose <-> D-Glucose 1-phosphate + UDP-D-galactose(2-) in the cytosol. UDPglucose-Hexose-1-Phosphate Uridylyltransferase (EC 2.7.7.12), no gene assigned.
- D-Glucose 1-phosphate + H+ + UTP <-> Diphosphate + UDPglucose in the cytosol. UTP-Glucose-1-Phosphate Uridylyltransferase (EC 2.7.7.9), encoded by MQE_RS16785.
- UDPglucose <-> UDP-D-galactose(2-) in the cytosol. UDPglucose 4-Epimerase (EC 5.1.3.2), encoded by MQE_RS04955 or MQE_RS05130.
- D-Tagatose 1,6-biphosphate <-> Dihydroxyacetone phosphate + Glyceraldehyde 3-phosphate in the cytosol. Tagatose-bisphosphate aldolase (EC 4.1.2.40), encoded by MQE_RS15155.